Cardiolipin Biosynthesis CL(22:5(7Z,10Z,13Z,16Z,19Z)/22:5(7Z,10Z,13Z,16Z,19Z)/20:5(5Z,8Z,11Z,14Z,17Z)/18:0) (SMP0342317)

Organism: Mus musculus
Category: Metabolite Pathway / Metabolic

Description:
Cardiolipin (CL) is an important component of the inner mitochondrial membrane where it constitutes about 20% of the total lipid composition. It is essential for the optimal function of numerous enzymes that are involved in mitochondrial energy metabolism (Wikipedia). Cardiolipin biosynthesis occurs mainly in the mitochondria, but there also exists an alternative synthesis route for CDP-diacylglycerol that takes place in the endoplasmic reticulum. This second route may supplement this pathway. All membrane-localized enzymes are coloured dark green in the image. First, dihydroxyacetone phosphate (or glycerone phosphate) from glycolysis is used by the cytosolic enzyme glycerol-3-phosphate dehydrogenase [NAD(+)] to synthesize sn-glycerol 3-phosphate. Second, the mitochondrial outer membrane enzyme glycerol-3-phosphate acyltransferase esterifies an acyl-group to the sn-1 position of sn-glycerol 3-phosphate to form 1-acyl-sn-glycerol 3-phosphate (lysophosphatidic acid or LPA). Third, the enzyme 1-acyl-sn-glycerol-3-phosphate acyltransferase converts LPA into phosphatidic acid (PA or 1,2-diacyl-sn-glycerol 3-phosphate) by esterifying an acyl-group to the sn-2 position of the glycerol backbone. PA is then transferred to the inner mitochondrial membrane to continue cardiolipin synthesis. Fourth, magnesium-dependent phosphatidate cytidylyltransferase catalyzes the conversion of PA into CDP-diacylglycerol. Fifth, CDP-diacylglycerol--glycerol-3-phosphate 3-phosphatidyltransferase synthesizes phosphatidylglycerophosphate (PGP). Sixth, phosphatidylglycerophosphatase and protein-tyrosine phosphatase dephosphorylates PGP to form phosphatidylglycerol (PG). Last, cardiolipin synthase catalyzes the synthesis of cardiolipin by transferring a phosphatidyl group from a second CDP-diacylglycerol to PG. It requires a divalent metal cation cofactor.

References:
PMID 3027100, PMID 3755721, PMID 3015943, PMID 1721057, PMID 16682971, PMID 16141072